A KEGG organism pathway
Organism: Granulibacter bethesdensis CGDNIH4 (Prokaryotes > Bacteria > Alphaproteobacteria > Granulibacter)
The steps and any description are KEGG's general ones. This genome's genes are matched to them by orthology.

Genes
  GbCGDNIH4_0574: Protein translocase subunit secY [K03076]
  GbCGDNIH4_2042: Protein translocase subunit secE [K03073]
  GbCGDNIH4_0827: Protein translocase subunit secG [K03075]
  GbCGDNIH4_1446: Protein translocase subunit secD [K03072]
  GbCGDNIH4_1447: Protein translocase subunit secF [K03074]
  GbCGDNIH4_1247: Protein translocase subunit YajC [K03210]
  GbCGDNIH4_0726: 60 kDa inner membrane protein YIDC [K03217]
  GbCGDNIH4_0622: Protein translocase subunit secA [K03070; EC 7.4.2.8]
  GbCGDNIH4_2336: Protein translocase subunit secB [K03071]
  GbCGDNIH4_1610: Signal recognition particle, subunit ffh/srp54 [K03106; EC 3.6.5.4]
  GbCGDNIH4_1498: Cell division protein ftsY [K03110]
  GbCGDNIH4_2264: Sec-independent protein translocase protein tatA [K03116]
  GbCGDNIH4_1254: Sec-independent protein translocase protein tatB [K03117]
  GbCGDNIH4_1253: Sec-independent protein translocase protein tatC [K03118]
  GbCGDNIH4_0991: Signal peptidase I [K03100; EC 3.4.21.89]
  GbCGDNIH4_0465: Lipoprotein signal peptidase [K03101; EC 3.4.23.36]

This pathway is Protein export - Granulibacter bethesdensis CGDNIH4.
KEGG pathway gbs03060
Class: Genetic Information Processing > Folding, sorting and degradation

The protein export is the active transport of proteins from the cytoplasm to the exterior of the cell, or to the periplasmic compartment in Gram-negative bacteria. The sec dependent pathway is the general protein export system that transports newly synthesized proteins into or across the cell membrane. The translocation channel is formed from a conserved trimeric membrane protein complex, called the Sec61/SecY complex. The twin-arginine translocation (Tat) pathway is another protein transport system that transports folded proteins in bacteria, archaea, and chloroplasts. Many Tat systems comprise three functionally different membrane proteins, TatA, TatB, and TatC, but TatA and TatE seem to have overlapping functions, with TatA having by far the more important role.
